Fluorobenzoate degradation in Escherichia coli 75
Subsystem of AGORA2 Escherichia coli 75, a genome-scale metabolic model of Escherichia coli 75, version 2.01. It holds 3 reactions and 1 gene.

1. 3-fluorocyclohexadiene-cis,cis-1,2-diol-1-carboxylate:NAD+oxidoreductase (decarboxylating) (3FCHDCOR)
   3-Fluorocyclohexadiene-cis,cis-1,2-diol-1-carboxylate + NAD+ → 3-Fluorocatechol + CO2 + NADH  (cytosol)
   Genes: WP_000347651.1

2. 4-fluorocyclohexadiene-cis,cis-1,2-diol-1-carboxylate:NAD+oxidoreductase (decarboxylating) (4FCHDCOR)
   4-Fluorocyclohexadiene-cis,cis-1,2-diol-1-carboxylate + NAD+ ⇌ 4-Fluorocatechol + CO2 + NADH  (cytosol)
   Genes: WP_000347651.1

3. 5-Fluorocyclohexadiene-cis,cis-1,2-diol-1-carboxylate:NAD+oxidoreductase (decarboxylating) (5FCHDCOR)
   5-Fluorocyclohexadiene-cis,cis-1,2-diol-1-carboxylate + NAD+ ⇌ 4-Fluorocatechol + CO2 + NADH  (cytosol)
   Genes: WP_000347651.1